# De Novo Triacylglycerol Biosynthesis TG(18:1(11Z)/18:3(9Z,12Z,15Z)/22:1(13Z)) (SMP0066194, PW067204)

Organism: Mus musculus
Category: Metabolic

## Description
A triglyceride (TG, triacylglycerol, TAG, or triacylglyceride) is an ester derived from glycerol and three fatty acids. Triglycerides are the main constituents of body fat in humans and other animals, as well as vegetable fat. They are also present in the blood to enable the bidirectional transference of adipose fat and blood glucose from the liver, and are a major component of human skin oils (Wikipedia). De novo biosynthesis of triglycerides is also known as the phosphatidic acid pathway, and it is mainly associated with the liver and adipose tissue. All membrane-localized enzymes are coloured dark green in the image. First, dihydroxyacetone phosphate (or glycerone phosphate) from glycolysis is used by the cytosolic enzyme glycerol-3-phosphate dehydrogenase [NAD(+)] to synthesize sn-glycerol 3-phosphate. Second, the mitochondrial outer membrane enzyme glycerol-3-phosphate acyltransferase esterifies an acyl-group to the sn-1 position of sn-glycerol 3-phosphate to form 1-acyl-sn-glycerol 3-phosphate (lysophosphatidic acid or LPA). The next three steps are localized to the endoplasmic reticulum membrane. The enzyme 1-acyl-sn-glycerol-3-phosphate acyltransferase converts LPA into phosphatidic acid (1,2-diacyl-sn-glycerol 3-phosphate) by esterifying an acyl-group to the sn-2 position of the glycerol backbone. Next, magnesium-dependent phosphatidate phosphatase catalyzes the conversion of phosphatidic acid into diacylglycerol. Last, the enzyme diacylglycerol O-acyltransferase synthesizes triacylglycerol from diacylglycerol and a fatty acyl-CoA.

## Reactions and transport
1. NADH + Dihydroxyacetone phosphate + Hydrogen Ion => NAD + Glycerol 3-phosphate; catalysed by Glycerol-3-phosphate dehydrogenase [NAD(+)], cytoplasmic (Gpd1)
2. Glycerol 3-phosphate + cis-Vaccenoyl-CoA => Coenzyme A + LPA(18:1(11Z)/0:0); catalysed by Glycerol-3-phosphate acyltransferase 1, mitochondrial (Gpam)
3. Transport: LPA(18:1(11Z)/0:0) [Mitochondrial Outer Membrane] => LPA(18:1(11Z)/0:0) [Endoplasmic Reticulum Membrane]
4. alpha-Linolenoyl-CoA + LPA(18:1(11Z)/0:0) => Coenzyme A + PA(18:1(11Z)/18:3(9Z,12Z,15Z)); catalysed by 1-acyl-sn-glycerol-3-phosphate acyltransferase beta (Agpat2)
5. Water + PA(18:1(11Z)/18:3(9Z,12Z,15Z)) => DG(18:1(11Z)/18:3(9Z,12Z,15Z)/0:0) + Phosphate; catalysed by Phosphatidate phosphatase LPIN1 (Lpin1)
6. DG(18:1(11Z)/18:3(9Z,12Z,15Z)/0:0) + Erucoyl-CoA => Coenzyme A + TG(18:1(11Z)/18:3(9Z,12Z,15Z)/22:1(13Z)); catalysed by Diacylglycerol O-acyltransferase 1 (Dgat1)

## Linked pathways
Glycolysis via Dihydroxyacetone phosphate

## Proteins
Diacylglycerol O-acyltransferase 1 (Dgat1, Q9Z2A7); Glycerol-3-phosphate acyltransferase 1, mitochondrial (Gpam, Q61586); Phosphatidate phosphatase LPIN1 (Lpin1, Q91ZP3); 1-acyl-sn-glycerol-3-phosphate acyltransferase beta (Agpat2, Q8K3K7); Glycerol-3-phosphate dehydrogenase [NAD(+)], cytoplasmic (Gpd1, P13707)

## Metabolites
Coenzyme A; DG(18:1(11Z)/18:3(9Z,12Z,15Z)/0:0); Dihydroxyacetone phosphate; Erucoyl-CoA; Glycerol 3-phosphate; Hydrogen Ion; LPA(18:1(11Z)/0:0); NAD; NADH; PA(18:1(11Z)/18:3(9Z,12Z,15Z)); Phosphate; TG(18:1(11Z)/18:3(9Z,12Z,15Z)/22:1(13Z)); Water; alpha-Linolenoyl-CoA; cis-Vaccenoyl-CoA